salvianin biosynthesis in an organism or community that the file does not name
Subsystem of metacyc_16_0_correct_with_REVERSE (sthiele/pyasp), a genome-scale metabolic model of an organism or community that the file does not name. It holds 3 reactions.
The model file names no subsystems; reactions are grouped by the subsystem or pathway that their identifiers have in BiGG, VMH, KEGG or MetaCyc, so a group may be only a fragment of its pathway.

reaction | equation | compartment | EC | gene rule | PMID
RXN-8138 | pelargonidin-3,5-diglucoside: C27H31O15 + caffeoyl-CoA: C30H38N7O19P3S => bisdemalonylsalvianin: C36H37O18 + coenzyme A: C21H32N7O16P3S | CCO-CYTOSOL | - | - | -
RXN-8140 | UDP-D-glucose: C15H22N2O17P2 + pelargonidin 3-O-beta-D-caffeoylglucoside: C30H27O13 => H+: H + bisdemalonylsalvianin: C36H37O18 + UDP: C9H11N2O12P2 | CCO-CYTOSOL | - | - | -
RXN-8139: rxn04615 | H+: H + monodemalonylsalvianin: C39H39O21 + malonyl-CoA: C24H33N7O19P3S => salvianin: C42H41O24 + coenzyme A: C21H32N7O16P3S | CCO-CYTOSOL | - | - | -